Beta-alanine metabolism in Staphylococcus aureus M0154
Subsystem of AGORA2 Staphylococcus aureus M0154, a genome-scale metabolic model of Staphylococcus aureus M0154, version 2.01. It holds 4 reactions and 3 genes.

1. Aminobutyraldehyde Dehydrogenase, EC 1.2.1.-, 1.2.1.19, 1.2.1.3
   4-Aminobutanal + H2O + NAD+ → 4-Aminobutanoate + 2 H+ + NADH  (cytosol)
   Genes: UG7_RS04320 or UG7_RS05205

2. 4-Aminobutyraldehyde:nad[c]+ oxidoreductase, EC 1.2.1.3
   4-Aminobutanal + H2O + NADP+ ⇌ 4-Aminobutanoate + 2 H+ + NADPH  (cytosol)
   Genes: UG7_RS04320 or UG7_RS05205

3. Aspartate 1-Decarboxylase, EC 4.1.1.11, 4.1.1.15
   L-aspartate + H+ → beta-alanine + CO2  (cytosol)
   Genes: 1158512.3.2532.peg

4. Beta-Aminopropion Aldehyde:NAD+ Oxidoreductase
   beta-Aminopropion aldehyde + H2O + NAD+ → beta-alanine + 2 H+ + NADH  (cytosol)
   Genes: UG7_RS05205 or UG7_RS04320